LINOLEATE METABOLISM in an organism or community that the file does not name
Subsystem of iCHO2101 (LewisLabUCSD/iCHO3K), a genome-scale metabolic model of an organism or community that the file does not name. It holds 17 reactions and 23 genes.

- H2O + 12(13)-EpOME <-> 12,13-hydroxyoctadec-9(Z)-enoate in the endoplasmic reticulum. RE3258, encoded by 100758590.
- UDP-alpha-D-glucuronate(3-) + 12,13-hydroxyoctadec-9(Z)-enoate -> H+ + UDP + 12-hydroxy-13-O-D-glucuronoside-octadec-9Z-enoate in the endoplasmic reticulum. RE3260, encoded by (100751325) or (100763430) or (103163585) or (100751798).
- UDP-alpha-D-glucuronate(3-) + 12,13-hydroxyoctadec-9(Z)-enoate -> H+ + UDP + 12-O-D-glucuronoside-13-hydroxyoctadec-9Z-enoate in the endoplasmic reticulum. RE3264, encoded by (100751325) or (100763430) or (103163585) or (100751798).
- H2O + 9(10)-EpOME <-> 9,10-hydroxyoctadec-12(Z)-enoate in the endoplasmic reticulum. RE3259 (EC 3.3.2.-), encoded by 100758590.
- UDP-alpha-D-glucuronate(3-) + 9,10-hydroxyoctadec-12(Z)-enoate -> H+ + UDP + 9-hydroxy-10-O-D-glucuronoside-12Z-octadecenoate in the endoplasmic reticulum. RE3261, encoded by (100751325) or (100763430) or (103163585) or (100751798).
- UDP-alpha-D-glucuronate(3-) + 9,10-hydroxyoctadec-12(Z)-enoate -> H+ + UDP + 10-hydroxy-octadec-12Z-enoate-9-beta-D-glucuronide in the endoplasmic reticulum. RE3265, encoded by (100751325) or (100763430) or (103163585) or (100751798).
- O2 + linoleate -> 11-HpODE in the cytosol. RE3409 (EC 1.13.11.45), no gene assigned.
- 4-hydroxy-2-nonenal <-> 3,4-epoxynonanal in the cytosol. RE3413, no gene assigned.
- 1-hydroperoxy-8-carboxyoctyl 3,4-epoxynon-(2E)-enyl ether <-> H+ + 3,4-epoxynonanal + Azelaic acid; nonanedioic acid in the cytosol. RE3417, no gene assigned.
- 1-hydroperoxy-8-carboxyoctyl 3,4-epoxynon-(2E)-enyl ether <-> 3 H+ + 4-oxo-2-nonenal + Azelaic acid; nonanedioic acid in the cytosol. RE3420, no gene assigned.
- 4-hydroperoxy-2-nonenal <-> H2O + 4-oxo-2-nonenal in the cytosol. RE2346, no gene assigned.
- O2 + linoleate <-> 13(S)-HPODE(1-) in the cytosol. GapFill-R03626, no gene assigned.
- H2O + 13(S)-HPODE(1-) <-> 4-hydroperoxy-2-nonenal + nonanoate in the cytosol. RE3411, no gene assigned.
- O2 + H+ + NADPH(-4) + linoleate <-> NADP(-3) + H2O + 9(10)-EpOME in the cytosol. GapFill-R07055, encoded by (100751762) or (100752064) or (100753681) or (100754177) or (100754462) or (100755851) or (100756757) or (100764171) or (100764471) or (100764768) or (100765057) or (100765891) or (100766524) or (100767391) or (100772776) or (100773059) or (100773351).
- H2O + 9(10)-EpOME <-> 9,10-hydroxyoctadec-12(Z)-enoate in the cytosol. RE3259 (EC 3.3.2.-), encoded by 100757328.
- O2 + H+ + NADPH(-4) + linoleate <-> NADP(-3) + H2O + 12(13)-EpOME in the cytosol. GapFill-R07056, encoded by (100751762) or (100752064) or (100753681) or (100754177) or (100754462) or (100755851) or (100756757) or (100764171) or (100764471) or (100764768) or (100765057) or (100765891) or (100766524) or (100767391) or (100772776) or (100773059) or (100773351).
- H2O + 12(13)-EpOME <-> 12,13-hydroxyoctadec-9(Z)-enoate in the cytosol. RE3258, encoded by 100757328.